Glycine, serine, alanine, and threonine metabolism in Bacillus licheniformis ATCC 14580
Subsystem of AGORA 1.03 Bacillus licheniformis ATCC 14580, a genome-scale metabolic model of Bacillus licheniformis ATCC 14580. It holds 24 reactions and 34 genes.

1. aspartate kinase, irreversible
   L-aspartate(1-) + ATP → 4-Phospho-L-aspartate + ADP  (cytosol)
   Genes: 279010.5.peg.2450 or 279010.5.peg.2605 or 279010.5.peg.3345

2. aspartate-semialdehyde dehydrogenase, EC 1.2.1.11
   L-Aspartate 4-semialdehyde + NADP+ + phosphate ⇌ 4-Phospho-L-aspartate + H+ + NADPH  (cytosol)
   Genes: 279010.5.peg.2604

3. choline dehydrogenase, EC 1.1.1, 1.1.1.1
   Choline + NAD+ → betaine aldehyde + H+ + NADH  (cytosol)
   Genes: g.649.peg.2693 or g.649.peg.4312 or g.649.peg.1280 or g.649.peg.3232 or g.649.peg.3489

4. betaine-aldehyde dehydrogenase, EC 1.2.1.8
   betaine aldehyde + H2O + NAD+ → glycine betaine + 2 H+ + NADH  (cytosol)
   Genes: g.649.peg.2082

5. betaine-aldehyde dehydrogenase, EC 1.2.1.8
   betaine aldehyde + H2O + NADP+ → glycine betaine + 2 H+ + NADPH  (cytosol)
   Genes: g.649.peg.2082

6. homoserine dehydrogenase (NADH)
   L-homoserine + NAD+ ⇌ L-Aspartate 4-semialdehyde + H+ + NADH  (cytosol)
   Genes: 279010.5.peg.3660

7. homoserine dehydrogenase (NADPH), EC 1.1.1.3
   L-homoserine + NADP+ ⇌ L-Aspartate 4-semialdehyde + H+ + NADPH  (cytosol)
   Genes: 279010.5.peg.3660

8. homoserine kinase, EC 2.7.1.39
   ATP + L-homoserine → ADP + H+ + O-phosphonato-L-homoserine(2-)  (cytosol)
   Genes: 279010.5.peg.3658

9. Threonine Synthase, EC 4.2.3.1
   H2O + O-phosphonato-L-homoserine(2-) → phosphate + L-threonine  (cytosol)
   Genes: 279010.5.peg.3071 or 279010.5.peg.3659

10. L-threonine dehydrogenase, EC 1.1.1.103
   NAD+ + L-threonine → L-2-amino-3-oxobutanoic acid + H+ + NADH  (cytosol)
   Genes: 279010.5.peg.2626

11. glycine C-acetyltransferase, EC 2.3.1.29, 2.3.1.37
   Acetyl-CoA + Glycine ⇌ L-2-amino-3-oxobutanoic acid + CoA  (cytosol)
   Genes: 279010.5.peg.2627

12. L-Threonine Deaminase, EC 4.3.1.19
   L-threonine → 2-Oxobutanoate + Ammonium  (cytosol)
   Genes: 279010.5.peg.166

13. 3-Phospho-D-glycerateNAD+ 2-oxidoreductase
   3-Phospho-D-glycerate + NAD+ ⇌ 3-phosphonatooxypyruvate(3-) + H+ + NADH  (cytosol)
   Genes: 279010.5.peg.293 or 279010.5.peg.3764

14. Phosphoserine Transaminase, EC 2.6.1.52
   3-phosphonatooxypyruvate(3-) + L-glutamate(1-) → 2-Oxoglutarate + O-Phospho-L-serine  (cytosol)
   Genes: 279010.5.peg.1981

15. Phosphoserine Phosphatase (L-Serine), EC 3.1.3.3
   H2O + O-Phospho-L-serine → phosphate + L-serine  (cytosol)
   Genes: 279010.5.peg.694

16. L-Serine hydro-lyase (adding homocysteine)
   Hydrogen sulfide + L-serine → L-cysteine + H2O  (cytosol)
   Genes: g.649.peg.2885

17. glycine hydroxymethyltransferase
   L-serine + 5,6,7,8-Tetrahydrofolate → Glycine + H2O + 5,10-Methylenetetrahydrofolate  (cytosol)
   Genes: 279010.5.peg.4073

18. glycine-cleavage complex, EC 1.4.4.2
   Glycine + H+ + Lipoylprotein → S-Aminomethyldihydrolipoylprotein + CO2  (cytosol)
   Genes: g.649.peg.1654 or g.649.peg.1247

19. glycine cleavage complex, EC 2.1.2.10
   S-Aminomethyldihydrolipoylprotein + 5,6,7,8-Tetrahydrofolate → Dihydrolipolprotein + 5,10-Methylenetetrahydrofolate + Ammonium  (cytosol)
   Genes: (g.649.peg.2994 and g.649.peg.1838) or g.649.peg.4093

20. glycine-cleavage complex, EC 1.8.1.4
   Dihydrolipolprotein + NAD+ → H+ + Lipoylprotein + NADH  (cytosol)
   Genes: (unknown gene and g.649.peg.2994) or (g.649.peg.2994 and g.649.peg.1247 and g.649.peg.1654)

21. serine-pyruvate aminotransferase, EC 2.6.1.51
   pyruvate + L-serine ⇌ L-alanine + 3-hydroxypyruvate  (cytosol)
   Genes: g.649.peg.2757 and g.649.peg.2757

22. glycerate dehydrogenase
   H+ + 3-hydroxypyruvate + NADH ⇌ D-glycerate + NAD+  (cytosol)
   Genes: (g.649.peg.2074 or g.649.peg.3678) or (g.649.peg.2074 or g.649.peg.3678 or g.649.peg.3697) or g.649.peg.3919 or (g.649.peg.2074 or g.649.peg.3678)

23. Glycerate dehydrogenase (NADP)
   H+ + 3-hydroxypyruvate + NADPH ⇌ D-glycerate + NADP+  (cytosol)
   Genes: (g.649.peg.3678 or g.649.peg.2074) or (g.649.peg.2074 or g.649.peg.3678)

24. phosphoserine phosphatase (d_Serine), EC 3.1.3.3
   H2O + D-O-Phosphoserine → phosphate + D-serine  (cytosol)
   Genes: g.649.peg.3236

Genes: 279010.5.peg.2604, 279010.5.peg.2450, 279010.5.peg.2605, 279010.5.peg.3345, g.649.peg.2082, g.649.peg.2693, g.649.peg.4312, g.649.peg.1280, g.649.peg.3232, g.649.peg.3489, g.649.peg.2885, g.649.peg.1654, g.649.peg.1247, g.649.peg.2994, g.649.peg.1838, g.649.peg.4093, 279010.5.peg.4073, 279010.5.peg.2627, g.649.peg.2074, g.649.peg.3678, g.649.peg.3697, g.649.peg.3919, 279010.5.peg.3660, 279010.5.peg.3658, 279010.5.peg.293, 279010.5.peg.3764, 279010.5.peg.1981, g.649.peg.3236, 279010.5.peg.694, g.649.peg.2757, 279010.5.peg.2626, 279010.5.peg.166, 279010.5.peg.3071, 279010.5.peg.3659